Cell Envelope Biosynthesis in an organism or community that the file does not name
Subsystem of SRR9275180.asm1 (Gibbons-Lab/2021_microbiome_course_data), a genome-scale metabolic model of an organism or community that the file does not name. It holds 48 reactions and 23 genes.
The model file names no subsystems; reactions are grouped by the subsystem or pathway that their identifiers have in BiGG, VMH, KEGG or MetaCyc, so a group may be only a fragment of its pathway.

- 2 D-Alanine + ATP <-> ADP + D-Alanyl-D-alanine + H+ + Phosphate in the cytosol. D-alanine-D-alanine ligase (reversible) (EC 6.3.2.4), encoded by k141_0_97.
- D-Alanyl-D-alanine + ATP + UDP-N-acetylmuramoyl-L-alanyl-D-gamma-glutamyl-meso-2,6-diaminopimelate -> ADP + H+ + Phosphate + UDP-N-acetylmuramoyl-L-alanyl-D-glutamyl-meso-2,6-diaminopimeloyl-D-alanyl-D-alanine in the cytosol. UDP-N-acetylmuramoyl-L-alanyl-D-glutamyl-meso-2,6-diaminopimeloyl-D-alanyl-D-alanine synthetase (EC 6.3.2.10), encoded by k141_2_10.
- Undecaprenyl phosphate + UDP-N-acetylmuramoyl-L-alanyl-D-glutamyl-meso-2,6-diaminopimeloyl-D-alanyl-D-alanine -> Undecaprenyl-diphospho-N-acetylmuramoyl-L-alanyl-D-glutamyl-meso-2,6-diaminopimeloyl-D-alanyl-D-alanine + UMP in the cytosol. Phospho-N-acetylmuramoyl-pentapeptide-transferase (meso-2,6-diaminopimelate) (EC 2.7.8.13), encoded by k141_2_9.
- UDP-N-acetyl-D-glucosamine + Undecaprenyl-diphospho-N-acetylmuramoyl-L-alanyl-D-glutamyl-meso-2,6-diaminopimeloyl-D-alanyl-D-alanine -> H+ + Undecaprenyl-diphospho-N-acetylmuramoyl-(N-acetylglucosamine)-L-ala-D-glu-meso-2,6-diaminopimeloyl-D-ala-D-ala + UDP in the cytosol. UDP-N-acetylglucosamine-N-acetylmuramyl-(pentapeptide)pyrophosphoryl-undecaprenol N-acetylglucosamine transferase (EC 2.4.1.227), encoded by k141_2_6.
- ATP [cytosol] + CoA [cytosol] + Decanoate (n-C10:0) [periplasm] + H+ [periplasm] -> AMP [cytosol] + Decanoyl-CoA (n-C10:0CoA) [cytosol] + H+ [cytosol] + Diphosphate [cytosol]. Fatty-acid-CoA ligase (decanoate transport via vectoral Co-A coupling), encoded by k141_32_9 or k141_37_61.
- Decanoyl-CoA (n-C10:0CoA) + H2O -> CoA + Decanoate (n-C10:0) + H+ in the cytosol. Fatty-acid-CoA thioesterase (decanoate) (EC 3.1.2.2), encoded by k141_56_1.
- ATP [cytosol] + CoA [cytosol] + Dodecanoate (n-C12:0) [periplasm] + H+ [periplasm] -> AMP [cytosol] + Dodecanoyl-CoA (n-C12:0CoA) [cytosol] + H+ [cytosol] + Diphosphate [cytosol]. Fatty-acid-CoA ligase (dodecanoate transport via vectoral Co-A coupling), encoded by k141_32_9 or k141_37_61.
- Dodecanoyl-CoA (n-C12:0CoA) + H2O -> CoA + Dodecanoate (n-C12:0) + H+ in the cytosol. Fatty-acid-CoA thioesterase (dodecanoate) (EC 3.1.2.2), encoded by k141_56_1.
- Acyl carrier protein + ATP + Dodecanoate (n-C12:0) -> AMP + Dodecanoyl-ACP (n-C12:0ACP) + Diphosphate in the cytosol. Acyl-[acyl-carrier-protein] synthetase  (n-C12:0) (EC 6.2.1.), encoded by k141_59_1.
- Dodecanoyl-ACP (n-C12:0ACP) + H2O -> Acyl carrier protein + Dodecanoate (n-C12:0) + H+ in the cytosol. Fatty-acyl-ACP hydrolase (EC 3.1.2.21), encoded by k141_77_9.
- Acyl carrier protein + ATP + Tetradecenoate (n-C14:1) -> AMP + Diphosphate + Cis-tetradec-7-enoyl-[acyl-carrier protein] (n-C14:1) in the cytosol. Acyl-[acyl-carrier-protein] synthetase  (n-C14:1) (EC 6.2.1.20), encoded by k141_59_1.
- H2O + Cis-tetradec-7-enoyl-[acyl-carrier protein] (n-C14:1) -> Acyl carrier protein + H+ + Tetradecenoate (n-C14:1) in the cytosol. Fatty-acyl-ACP hydrolase (EC 3.1.2.14), encoded by k141_77_9.
- Acyl carrier protein + ATP + Hexadecenoate (n-C16:1) -> AMP + Cis-hexadec-9-enoyl-[acyl-carrier protein] (n-C16:1) + Diphosphate in the cytosol. Acyl-[acyl-carrier-protein] synthetase  (n-C16:1), encoded by k141_59_1.
- H2O + Cis-hexadec-9-enoyl-[acyl-carrier protein] (n-C16:1) -> Acyl carrier protein + H+ + Hexadecenoate (n-C16:1) in the cytosol. Fatty-acyl-ACP hydrolase (EC 3.1.2.14), encoded by k141_77_9.
- Acyl carrier protein + ATP + Octanoate (n-C8:0) -> AMP + Octanoyl-ACP (n-C8:0ACP) + Diphosphate in the cytosol. Acyl-[acyl-carrier-protein] synthetase  (n-C8:0) (EC 6.2.1.), encoded by k141_59_1.
- H2O + Octanoyl-ACP (n-C8:0ACP) -> Acyl carrier protein + H+ + Octanoate (n-C8:0) in the cytosol. Fatty-acyl-ACP hydrolase (EC 3.1.2.21), no gene assigned.
- ATP [cytosol] + CoA [cytosol] + H+ [periplasm] + Tetradecanoate (n-C14:0) [periplasm] -> AMP [cytosol] + H+ [cytosol] + Diphosphate [cytosol] + Tetradecanoyl-CoA (n-C14:0CoA) [cytosol]. Fatty-acid-CoA ligase (tetradecanoate transport via vectoral Co-A coupling), encoded by k141_32_9 or k141_37_61.
- H2O + Tetradecanoyl-CoA (n-C14:0CoA) -> CoA + H+ + Tetradecanoate (n-C14:0) in the cytosol. Fatty-acid-CoA thioesterase (tetradecanoate) (EC 3.1.2.2), encoded by k141_56_1.
- ATP [cytosol] + CoA [cytosol] + H+ [periplasm] + Tetradecenoate (n-C14:1) [periplasm] -> AMP [cytosol] + H+ [cytosol] + Diphosphate [cytosol] + Tetradecenoyl-CoA (n-C14:1CoA) [cytosol]. Fatty-acid-CoA ligase (tetradecenoate transport via vectoral Co-A coupling), encoded by k141_32_9 or k141_37_61.
- H2O + Tetradecenoyl-CoA (n-C14:1CoA) -> CoA + H+ + Tetradecenoate (n-C14:1) in the cytosol. Fatty-acid-CoA thioesterase (tetradecenoate), encoded by k141_56_1.
- ATP [cytosol] + CoA [cytosol] + H+ [periplasm] + Hexadecanoate (n-C16:0) [periplasm] -> AMP [cytosol] + H+ [cytosol] + Palmitoyl-CoA (n-C16:0CoA) [cytosol] + Diphosphate [cytosol]. Fatty-acid-CoA ligase (hexadecanoate transport via vectoral Co-A coupling), encoded by k141_32_9 or k141_37_61.
- H2O + Palmitoyl-CoA (n-C16:0CoA) -> CoA + H+ + Hexadecanoate (n-C16:0) in the cytosol. Fatty-acid-CoA thioesterase (hexadecanoate) (EC 3.1.2.2, 3.1.2.22), encoded by k141_56_1.
- ATP [cytosol] + CoA [cytosol] + H+ [periplasm] + Hexadecenoate (n-C16:1) [periplasm] -> AMP [cytosol] + H+ [cytosol] + Hexadecenoyl-CoA (n-C16:1CoA) [cytosol] + Diphosphate [cytosol]. Fatty-acid-CoA ligase (hexadecenoate transport via vectoral Co-A coupling), encoded by k141_32_9 or k141_37_61.
- H2O + Hexadecenoyl-CoA (n-C16:1CoA) -> CoA + H+ + Hexadecenoate (n-C16:1) in the cytosol. Fatty-acid-CoA thioesterase (hexadecenoate), encoded by k141_56_1.
- ATP [cytosol] + CoA [cytosol] + H+ [periplasm] + Octadecanoate (n-C18:0) [periplasm] -> AMP [cytosol] + H+ [cytosol] + Diphosphate [cytosol] + Stearoyl-CoA (n-C18:0CoA) [cytosol]. Fatty-acid-CoA ligase (octadecanoate transport via vectoral Co-A coupling), encoded by k141_32_9 or k141_37_61.
- H2O + Stearoyl-CoA (n-C18:0CoA) -> CoA + H+ + Octadecanoate (n-C18:0) in the cytosol. Fatty-acid-CoA thioesterase (octadecanoate) (EC 3.1.2.2), encoded by k141_56_1.
- ATP [cytosol] + CoA [cytosol] + H+ [periplasm] + Octadecenoate (n-C18:1) [periplasm] -> AMP [cytosol] + H+ [cytosol] + Octadecenoyl-CoA (n-C18:1CoA) [cytosol] + Diphosphate [cytosol]. Fatty-acid-CoA ligase (octadecenoate transport via vectoral Co-A coupling), encoded by k141_32_9 or k141_37_61.
- H2O + Octadecenoyl-CoA (n-C18:1CoA) -> CoA + H+ + Octadecenoate (n-C18:1) in the cytosol. Fatty-acid-CoA thioesterase (octadecenoate), encoded by k141_56_1.
- ATP [cytosol] + CoA [cytosol] + H+ [periplasm] + Hexanoate (n-C6:0) [periplasm] -> AMP [cytosol] + H+ [cytosol] + Hexanoyl-CoA (n-C6:0CoA) [cytosol] + Diphosphate [cytosol]. Fatty-acid-CoA ligase (hexanoate transport via vectoral Co-A coupling), encoded by k141_32_9 or k141_37_61.
- H2O + Hexanoyl-CoA (n-C6:0CoA) -> CoA + H+ + Hexanoate (n-C6:0) in the cytosol. Fatty-acid-CoA thioesterase (hexanoate), encoded by k141_56_1.
- ATP [cytosol] + CoA [cytosol] + H+ [periplasm] + Octanoate (n-C8:0) [periplasm] -> AMP [cytosol] + H+ [cytosol] + Octanoyl-CoA (n-C8:0CoA) [cytosol] + Diphosphate [cytosol]. Fatty-acid-CoA ligase (octanoate transport via vectoral Co-A coupling), encoded by k141_32_9 or k141_37_61.
- H2O + Octanoyl-CoA (n-C8:0CoA) -> CoA + H+ + Octanoate (n-C8:0) in the cytosol. Fatty-acid-CoA thioesterase (octanoate), encoded by k141_56_1.
- Acetyl-CoA + D-Glucosamine 1-phosphate -> N-Acetyl-D-glucosamine 1-phosphate + CoA + H+ in the cytosol. Glucosamine-1-phosphate N-acetyltransferase (EC 2.3.1.157, 2.3.1.4), encoded by k141_82_67.
- N-Acetyl-D-glucosamine 1-phosphate + H+ + UTP -> Diphosphate + UDP-N-acetyl-D-glucosamine in the cytosol. UDP-N-acetylglucosamine diphosphorylase (EC 2.7.7.23), encoded by k141_82_67.
- Phosphoenolpyruvate + UDP-N-acetyl-D-glucosamine -> Phosphate + UDP-N-acetyl-3-O-(1-carboxyvinyl)-D-glucosamine in the cytosol. UDP-N-acetylglucosamine 1-carboxyvinyltransferase (EC 2.5.1.7), encoded by k141_38_32.
- H+ + NADPH + UDP-N-acetyl-3-O-(1-carboxyvinyl)-D-glucosamine -> NADP+ + UDP-N-acetylmuramate in the cytosol. UDP-N-acetylenolpyruvoylglucosamine reductase (EC 1.3.1.98), encoded by k141_61_95.
- L-Alanine + ATP + UDP-N-acetylmuramate -> ADP + H+ + Phosphate + UDP-N-acetylmuramoyl-L-alanine in the cytosol. UDP-N-acetylmuramoyl-L-alanine synthetase (EC 6.3.2.8), encoded by k141_0_187 or k141_2_5.
- ATP + D-Glutamate + UDP-N-acetylmuramoyl-L-alanine -> ADP + H+ + Phosphate + UDP-N-acetylmuramoyl-L-alanyl-D-glutamate in the cytosol. UDP-N-acetylmuramoyl-L-alanyl-D-glutamate synthetase (EC 6.3.2.9), encoded by k141_2_8.
- Meso-2,6-Diaminoheptanedioate + ATP + UDP-N-acetylmuramoyl-L-alanyl-D-glutamate -> ADP + H+ + Phosphate + UDP-N-acetylmuramoyl-L-alanyl-D-gamma-glutamyl-meso-2,6-diaminopimelate in the cytosol. UDP-N-acetylmuramoyl-L-alanyl-D-glutamyl-meso-2,6-diaminopimelate synthetase (EC 6.3.2.13), encoded by k141_2_10 or k141_2_8 or k141_54_72.
- D-Glucose 1-phosphate + H+ + UTP -> Diphosphate + UDPglucose in the cytosol. UTP-glucose-1-phosphate uridylyltransferase (irreversible) (EC 2.7.7.64, 2.7.7.9), encoded by k141_3_65.
- D-Fructose 6-phosphate + L-Glutamine -> D-Glucosamine 6-phosphate + L-Glutamate in the cytosol. Glutamine-fructose-6-phosphate transaminase (EC 2.6.1.16), encoded by k141_59_90.
- D-Glucosamine 1-phosphate <-> D-Glucosamine 6-phosphate in the cytosol. Phosphoglucosamine mutase (EC 5.4.2.10), encoded by k141_59_78.
- D-Glutamate <-> L-Glutamate in the cytosol. Glutamate racemase (EC 5.1.1.3), encoded by k141_16_45.
- GDP + H+ + D-Mannose 1-phosphate -> GDP-D-mannose + Phosphate in the cytosol. Mannose-1-phosphate guanylyltransferase (GDP) (EC 2.7.7.22), encoded by k141_37_53.
- GDP-D-mannose + H2O -> GDP + H+ + D-Mannose in the cytosol. GDP-mannose mannosyl hydrolase, no gene assigned.
- H2O + 1D-myo-Inositol 1-phosphate -> Myo-Inositol + Phosphate in the cytosol. Myo-inositol 1-phosphatase (EC 3.1.3.25), encoded by k141_67_12.
- H2O + Undecaprenyl diphosphate -> H+ + Phosphate + Undecaprenyl phosphate in the cytosol. Undecaprenyl-diphosphatase, encoded by k141_50_17.
- H2O + Undecaprenyl diphosphate -> H+ + Phosphate + Undecaprenyl phosphate in the extracellular space. Undecaprenyl-diphosphatase (periplasm), encoded by k141_50_17.